Exchange and demand reactions in Campylobacter jejuni subsp. jejuni 00-2425
Subsystem of 1357994.3 (emmamglass/Bacterial_Pathogens_GENRE_Database), a genome-scale metabolic model of Campylobacter jejuni subsp. jejuni 00-2425. It holds 41 reactions.

Boundary reactions, extracellular, both ways: Mg; Cl-; K+; Mn2+; Glycerophosphoglycerol; Na+; L-Histidine; Ca2+; Co3+; TPP; Dethiobiotin; H+; Phosphate; Sulfite; methymenaquinol 7; H2O; L-Alanine; L-Arginine; L-Asparagine; L-Aspartate; L-Cysteine; L-Glutamine; L-Glutamate; Glycine; L-Isoleucine; L-Leucine; L-Lysine; L-Methionine; L-Phenylalanine; L-Proline; L-Serine; L-Threonine; L-Tryptophan; L-Tyrosine; L-Valine; D-Glucose; Co2+; Fe2+; Histidine; O2.
Boundary reactions, cytosol, leaves the system: Biomass.